One subsystem of EMBL GEMs Meiothermus silvanus DSM 9946, a genome-scale metabolic model of Meiothermus silvanus DSM 9946: 7 reactions and 5 genes.
The model file names no subsystems; reactions are grouped by the subsystem or pathway that their identifiers have in BiGG, VMH, KEGG or MetaCyc, so a group may be only a fragment of its pathway.

1. Agmatine deaminase, EC 3.5.3.12
   Agmatine + H2O => H+ + Ammonium + N-Carbamoylputrescine  (cytosol)
   Genes: WP_013158850.1

2. N-carbamoylputrescine amidohydrolase
   2 H+ + 2 H2O + N-Carbamoylputrescine => Bicarbonate + Ammonium + Putrescine  (cytosol)

3. Allantoinase, EC 3.5.2.5
   Allantoin + H2O => Allantoate + H+  (cytosol)
   Genes: WP_013158220.1

4. GLYCL 2, EC 2.1.2.10
   CO2 + 5,10-Methylenetetrahydrofolate + NADH + Ammonium => Glycine + NAD+ + 5,6,7,8-Tetrahydrofolate  (cytosol)
   Genes: WP_013158431.1

5. Nitrite Reductase (Menaquinole-8, periplasm)
   3 Menaquinol 8 [cytosol] + 2 H+ [periplasm] + Nitrite [periplasm] => 3 Menaquinone 8 [cytosol] + 2 H2O [periplasm] + Ammonium [periplasm]
   Genes: WP_013158407.1 and WP_013158408.1

6. Nitrite reductase (cytochrome) periplasmic
   8 H+ + Nitrite + 6 Periplasmic cytochromes c type - reduced => 2 H2O + Ammonium + 6 Periplasmic cytochromes c type oxidized  (periplasm)
   Genes: WP_013158408.1

7. Ureidoglycolate hydrolase, EC 3.5.3.19
   2 H+ + H2O + (-)-Ureidoglycolate => CO2 + Glyoxylate + 2 Ammonium  (cytosol)

Subsystem: Nitrogen metabolism